One subsystem of AGORA2 Escherichia coli O104 H4 str C227 11, a genome-scale metabolic model of Escherichia coli O104 H4 str C227 11, version 2.01: 34 reactions and 43 genes.

1. 2-Aryl-2-methylmalonate carboxy-lyase
   2-Aryl-2-methylmalonate + H+ <=> 2-Arylpropionate + CO2  (cytosol)
   Genes: C22711_RS01155 or WP_001283505.1

2. alcophosphamide:NAD+ oxidoreductase
   Aldophosphamide + H+ + NADH <=> Alcophosphamide + NAD+  (cytosol)
   Genes: C22711_RS22710 or C22711_RS08145 or C22711_RS25555 or WP_001422798.1 or C22711_RS08335 or C22711_RS16700 or C22711_RS08150 or C22711_RS09570 or WP_000061766.1 or C22711_RS24765 or WP_000737352.1

3. 2-carboxybenzaldehyde dehydrogenase
   H2O + NAD+ + o-Formylbenzoic acid <=> 2 H+ + NADH + Phthalate  (cytosol)
   Genes: WP_001289162.1

4. Cyclohexylamine:oxygen oxidoreductase (deaminating)
   Cyclohexylamine + H2O + O2 => Cyclohexanone + Hydrogen peroxide + Ammonium  (cytosol)
   Genes: WP_001094498.1 or C22711_RS00090

5. (1-Hydroxycyclohexan-1-yl)acetyl-CoA cyclohexanone-lyase
   (1-Hydroxycyclohexan-1-yl)acetyl-CoA <=> Acetyl-CoA + Cyclohexanone + H+  (cytosol)
   Genes: WP_001013499.1 or C22711_RS24900

6. cis-3-Chloro-2-propene-1-ol:NAD+ oxidoreductase
   cis-3-Chloro-2-propene-1-ol + NAD+ <=> cis-3-Chloroallyl aldehyde + H+ + NADH  (cytosol)
   Genes: C22711_RS25555 or C22711_RS22710 or C22711_RS08145 or C22711_RS24765 or WP_000737352.1 or WP_001422798.1 or C22711_RS16700 or C22711_RS08335 or C22711_RS08150 or C22711_RS09570 or WP_000061766.1

7. Malonyl-CoA:3,4-dichloroaniline N-malonyltransferase
   3,4-Dichloroaniline + Malonyl-CoA <=> N-(3,4-Dichlorophenyl)-malonamate + CoA  (cytosol)
   Genes: C22711_RS22635 or WP_000187905.1

8. Dichloromethane chloride-lyase (chloride-hydrolysing)
   Dichloromethane + H2O <=> 2 Hydrochloric Acid + formaldehyde  (cytosol)
   Genes: C22711_RS15155 or C22711_RS27435 or WP_000281680.1

9. formaldehyde:NAD+ oxidoreductase (mycothiol-formylating)
   formaldehyde + Mycothiol + NAD+ <=> H+ + NADH + S-Formylmycothiol  (cytosol)
   Genes: WP_001289162.1

10. 5,6-dihydro-5-fluorouracil amidohydrolase
   5,6-Dihydro-5-fluorouracil + H2O <=> alpha-Fluoro-beta-ureidopropionic acid + H+  (cytosol)
   Genes: C22711_RS27880 or C22711_RS08975 or C22711_RS27860 or C22711_RS17175

11. 5-deoxy-5-fluorocytidine aminohydrolase
   5-Deoxy-5-fluorocytidine + H2O + H+ <=> 5-Deoxy-5-fluorouridine + Ammonium  (cytosol)
   Genes: C22711_RS03715

12. N-Formimino-L-aspartate iminohydrolase
   H2O + N-Formimino-L-aspartate <=> N-Formyl-L-aspartate + Ammonium  (cytosol)
   Genes: C22711_RS03645

13. ATP:5-fluorodeoxyuridine 5-phosphotransferase
   5-Fluorodeoxyuridine + ATP <=> 5-Fluorodeoxyuridine monophosphate + ADP  (cytosol)
   Genes: WP_001173673.1

14. ATP:5-fluorouridine 5-phosphotransferase
   5-Fluorouridine + ATP <=> 5-Fluorouridine monophosphate + ADP  (cytosol)
   Genes: C22711_RS20635 or WP_000808376.1

15. 5-fluorouridine monophosphate:diphosphate phospho-alpha-D-ribosyl-transferase
   5-Fluorouracil + H+ + 5-Phospho-alpha-D-ribose 1-diphosphate <=> 5-Fluorouridine monophosphate + Diphosphate  (cytosol)
   Genes: C22711_RS01615 or WP_000334218.1

16. ATP:guanidinoethyyl-methyl-phosphate phosphotransferase
   ATP + Guanidinoethyl methyl phosphate <=> ADP + H+ + N-Phosphoguanidinoethyl methyl phosphate  (cytosol)
   Genes: C22711_RS00500 or WP_000529576.1

17. 4-Hydroxybenzoylformate carboxy-lyase
   4-Hydroxybenzoylformate + H+ <=> 4-Hydroxybenzaldehyde (iJN746) + CO2  (cytosol)
   Genes: C22711_RS12230

18. Trichloroethanol:NAD+ Oxidoreductase, EC 1.1.1.1
   Chloral Hydrate + H+ + NADH => Trichloroethanol + H2O + NAD+  (cytosol)
   Genes: C22711_RS25555 or C22711_RS22710 or C22711_RS08145 or WP_000737352.1 or C22711_RS24765 or C22711_RS08150 or C22711_RS16700 or C22711_RS08335 or WP_001422798.1 or WP_000061766.1 or C22711_RS09570

19. 4-Hydroxymethylsalicylaldehyde: NAD+ Oxidoreductase
   2-Hydroxy-4-hydroxymethyl-benzaldehyde + H2O + NAD+ <=> 4-Hydroxymethylsalicylate + 2 H+ + NADH  (cytosol)
   Genes: WP_001289162.1

20. 1-Hydroxy-2-naphthaldehyde: NAD+ Oxidoreductase
   1-Hydroxy-2-naphthaldehyde + H2O + NAD+ <=> 1-Hydroxy-2-naphthoate + 2 H+ + NADH  (cytosol)
   Genes: WP_001289162.1

21. 2-hydroxy-6-oxocyclohexane-1-carbonyl-CoA hydrolase (decyclizing)
   6-Oxo-2-hydroxycyclohexane-1-carboxyl-CoA + H2O <=> 3-Hydroxypimelyl-CoA + H+  (cytosol)
   Genes: C22711_RS24915 or C22711_RS02415

22. 4-hydroxy-5-phenyltetrahydro-1,3-oxazin-2-one:NAD+ oxidoreductase
   4-Hydroxy-5-phenyltetrahydro-1,3-oxazin-2-one + NAD+ <=> 5-Phenyl-1,3-oxazinane-2,4-dione + H+ + NADH  (cytosol)
   Genes: C22711_RS08150 or C22711_RS08335 or C22711_RS16700 or WP_001422798.1 or WP_000061766.1 or C22711_RS09570 or WP_000737352.1 or C22711_RS24765 or C22711_RS22710 or C22711_RS08145 or C22711_RS25555

23. 3-Isopropylbut-3-enoyl-CoA thioesterase
   3-Isopropylbut-3-enoyl-CoA + H2O <=> 3-Isopropylbut-3-enoic acid + CoA + 2 H+  (cytosol)
   Genes: C22711_RS02415 or C22711_RS24915

24. 2-Ketocyclohexane-1-carboxyl-CoA Hydrolase
   2-Oxocyclohexane-1-carbonyl-CoA + H2O <=> 2 H+ + Pimeloyl-CoA  (cytosol)
   Genes: C22711_RS24915 or C22711_RS02415

25. ATP:5-methyldeoxycytidine-5-phosphate phosphotransferase
   ATP + Deoxy-5-methylcytidylate <=> 5-Methyldeoxycytidine diphosphate + ADP  (cytosol)
   Genes: WP_000224573.1

26. 3-Methylsalicylaldehyde: NAD+ Oxidoreductase
   H2O + 2-Hydroxy-3-methylbenzaldehyde + NAD+ <=> 3-Methylsalicylate + 2 H+ + NADH  (cytosol)
   Genes: WP_001289162.1

27. 1-Naphthaldehyde: NAD+ Oxidoreductase
   1-Naphthaldehyde + H2O + NAD+ <=> alpha-Naphthoic acid + 2 H+ + NADH  (cytosol)
   Genes: WP_001289162.1

28. 2-Naphthaldehyde: NAD+ Oxidoreductase
   2-Naphthaldehyde + H2O + NAD+ <=> beta-Naphthoic acid + 2 H+ + NADH  (cytosol)
   Genes: WP_001289162.1

29. Penicillin hydrolase
   H2O + Penicillin <=> H+ + Penicilloic acid  (cytosol)
   Genes: C22711_RS27880 or C22711_RS08975 or C22711_RS17175 or C22711_RS27860

30. Penicillin G Hydrolase
   H2O + Penicillin G => Benzylpenicilloic acid + H+  (cytosol)
   Genes: C22711_RS27880 or C22711_RS08975 or C22711_RS17175 or C22711_RS27860

31. 2-phenyl-1,3-propanediol monocarbamate:NAD+ oxidoreductase
   2-Phenyl-1,3-propanediol monocarbamate + NAD+ <=> 3-Carbamoyl-2-phenylpropionaldehyde + H+ + NADH  (cytosol)
   Genes: C22711_RS24765 or WP_000737352.1 or C22711_RS09570 or WP_000061766.1 or WP_001422798.1 or C22711_RS16700 or C22711_RS08335 or C22711_RS08150 or C22711_RS25555 or C22711_RS08145 or C22711_RS22710

32. trans-3-Chloro-2-propene-1-ol:NAD+ oxidoreductase
   NAD+ + trans-3-Chloro-2-propene-1-ol <=> H+ + NADH + trans-3-Chloroallyl aldehyde  (cytosol)
   Genes: C22711_RS25555 or C22711_RS08145 or C22711_RS22710 or C22711_RS24765 or WP_000737352.1 or C22711_RS09570 or WP_000061766.1 or WP_001422798.1 or C22711_RS08150 or C22711_RS16700 or C22711_RS08335

33. 6-thioinosine 5-monophosphate:NAD+ oxidoreductase
   6-Thioinosine 5-monophosphate + H2O + NAD+ <=> 6-Thioxanthine 5-monophosphate + H+ + NADH  (cytosol)
   Genes: WP_001299507.1

34. ATP:viomycin O-phosphotransferase
   ATP + Viomycin <=> ADP + H+ + O-Phosphoviomycin  (cytosol)
   Genes: C22711_RS24515 or WP_000002907.1

Subsystem: Xenobiotics metabolism